One subsystem of ArabidopsisCoreModel (pwendering/ArabidopsisCoreModel), a genome-scale metabolic model of Arabidopsis thaliana: 4 reactions and 9 genes.

1. ATP sulfurylase, EC 2.7.7.4
   ATP + Sulfate -> Diphosphate + Adenosine 5-phosphosulfate  (chloroplast)
   Genes: APS1 or APS2 or APS3 or APS4

2. APS reductase, EC 1.8.4.9
   Adenosine 5-phosphosulfate + 2 Glutathione -> H+ + Adenosine 5-phosphate + Sulfite + Glutathione disulfide  (chloroplast)
   Genes: APR1 or APR2 or APR3

3. GSSG reductase, EC 1.8.1.7
   H+ + NADPH + Glutathione disulfide -> NADP+ + 2 Glutathione  (chloroplast)
   Genes: GR

4. SO3 reductase, EC 1.8.7.1
   7 H+ + 3 Reduced ferredoxin + Sulfite -> 3 H2O + 3 Oxidized ferredoxin + Hydrogen sulfide  (chloroplast)
   Genes: SIR

Subsystem: sulfur assimilation